Terpenoid backbone biosynthesis in Helicobacter pylori SouthAfrica20
Subsystem of 1352356.3 (emmamglass/Bacterial_Pathogens_GENRE_Database), a genome-scale metabolic model of Helicobacter pylori SouthAfrica20. It holds 12 reactions and 12 genes.
The model file names no subsystems; reactions are grouped by the subsystem or pathway that their identifiers have in BiGG, VMH, KEGG or MetaCyc, so a group may be only a fragment of its pathway.
Gene identifiers with a prefix, such as hpys:HPSA20_1103, appear to be sequence matches in KEGG and can belong to other species.

reaction | equation | compartment | EC | gene rule | PMID
CAAX protease | S-Farnesyl protein + H2O <=> Peptide + Protein C-terminal S-farnesyl-L-cysteine | cytosol | 3.4.22.-, 3.4.24.84 | hpys:HPSA20_1103 or cgra:CGRAC_1569 | -
Cdp-Me Kinase | 4--cytidine5-diphospho-2-C-methyl-D-erythritol + ATP <=> 2-phospho-4--cytidine5-diphospho-2-C-methyl-D-erythritol + ADP + H+ | cytosol | 2.7.1.148 | hpys:HPSA20_1499 or hes:HPSA_06815 | -
2-C-methyl-D-erythritol 2,4-cyclodiphosphate synthase | 2-C-methyl-D-erythritol2-4-cyclodiphosphate + CMP => 2-phospho-4--cytidine5-diphospho-2-C-methyl-D-erythritol | cytosol | 4.6.1.12 | hpys:HPSA20_0474 | -
1-Deoxy-D-xylulose-5-phosphate isomeroreductase | NADP + 2-C-methyl-D-erythritol4-phosphate <=> NADPH + H+ + 1-deoxy-D-xylulose5-phosphate | cytosol | 1.1.1.267 | hpys:HPSA20_0238 | -
(E)-4-hydroxy-3-methylbut-2-en-1-yl-diphosphate:oxidized ferredoxin | 2 H+ + 2-C-methyl-D-erythritol2-4-cyclodiphosphate + 2 Reducedferredoxin <=> H2O + 1-Hydroxy-2-methyl-2-butenyl 4-diphosphate + 2 Oxidizedferredoxin | cytosol | 1.17.7.1 | hpys:HPSA20_0651 | -
(E)-4-hydroxy-3-methylbut-2-en-1-yl diphosphate reductase | 1-Hydroxy-2-methyl-2-butenyl 4-diphosphate + NADH + H+ => DMAPP + H2O + NAD | cytosol | 1.17.1.2 | hes:HPSA_05095 or piv:NCTC13079_00754 | -
(2E,6E)-farnesyl diphosphate synthetase | Isopentenyldiphosphate + DMAPP => PPi + H+ + Geranyldiphosphate | cytosol | 2.5.1.1 | hpys:HPSA20_0985 | -
(2E,6E)-farnesyl diphosphate synthase | Geranyldiphosphate + Isopentenyldiphosphate => PPi + H+ + Farnesyldiphosphate | cytosol | 2.5.1.10 | hpys:HPSA20_0985 | -
(2E,6E)-Farnesyl-Diphosphate:Isopentenyl-Diphosphate Farnesyltranstransferase (Adding 5 Isopentenyl Units) | Farnesyldiphosphate + 5 Isopentenyldiphosphate => Farnesylfarnesylgeraniol + 5 PPi + 5 H+ | cytosol | 2.5.1.90 | hpys:HPSA20_0267 | -
(E)-4-hydroxy-3-methylbut-2-en-1-yl diphosphate reductase | NADPH + H+ + 1-Hydroxy-2-methyl-2-butenyl 4-diphosphate => H2O + NADP + Isopentenyldiphosphate | cytosol | 1.17.1.2 | hes:HPSA_05095 or piv:NCTC13079_00754 | -
Di-Trans,Poly-Cis-Decaprenyl-Diphosphate:Isopentenyl-Diphosphate | 7 Isopentenyldiphosphate + trans,trans,cis-Geranylgeranyl diphosphate => 7 PPi + 7 H+ + Bactoprenyl diphosphate | cytosol | 2.5.1.31 | hpys:HPSA20_1315 | -
(R)-Mevalonate:NAD+ oxidoreductase (CoA-acetylating) | Mevalonic acid + 2 NAD + CoA <=> 2 NADH + 2 H+ + HMG-CoA | cytosol | 1.1.1.88 | - | -